iGD1575 (diCenzo-GC/Tn-Core): genome-scale metabolic model of an organism or community that the file does not name
File iGD1575.mat in the GitHub repository diCenzo-GC/Tn-Core.

The model has 1828 reactions, 1579 metabolites and 1575 genes. Metabolites by compartment: cytosol 1311, extracellular space 268.
The model file names no subsystems; reactions are grouped by the subsystem or pathway that their identifiers have in BiGG, VMH, KEGG or MetaCyc, so a group may be only a fragment of its pathway.

Subsystems (reactions, genes):
- Reactions with no subsystem: 453, 366
- Exchange and demand reactions: 292, 0
- Transport: 228, 437
- Purine metabolism: 72, 104
- Pyrimidine metabolism: 50, 40
- Porphyrin and chlorophyll metabolism: 44, 32
- Fatty acid biosynthesis: 38, 37
- Glycine, serine and threonine metabolism: 32, 57
- Arginine and proline metabolism: 31, 34
- Valine, leucine and isoleucine degradation: 25, 25
- Aminoacyl-tRNA biosynthesis: 21, 22
- Glyoxylate and dicarboxylate metabolism: 20, 42
- Pentose phosphate pathway: 20, 33
- Phenylalanine, tyrosine and tryptophan biosynthesis: 19, 20
- Glycolysis / Gluconeogenesis: 19, 32
- Lipopolysaccharide biosynthesis: 18, 8
- Fatty acid elongation: 18, 12
- Cysteine and methionine metabolism: 17, 17
- Pentose and glucuronate interconversions: 16, 21
- Alanine, aspartate and glutamate metabolism: 16, 37
- Amino sugar and nucleotide sugar metabolism: 16, 24
- Histidine metabolism: 16, 25
- Galactose metabolism: 15, 22
- Nicotinate and nicotinamide metabolism: 14, 16
- Ubiquinone and other terpenoid-quinone biosynthesis: 14, 13
- Vitamin B6 metabolism: 13, 11
- Folate biosynthesis: 13, 10
- Citrate cycle (TCA cycle): 12, 10
- Terpenoid backbone biosynthesis: 12, 6
- Pantothenate and CoA biosynthesis: 11, 10
- Starch and sucrose metabolism: 10, 9
- Lysine biosynthesis: 10, 8
- Pyruvate metabolism: 10, 16
- Valine, leucine and isoleucine biosynthesis: 9, 6
- One carbon pool by folate: 9, 14
- Riboflavin metabolism: 9, 7
- Fructose and mannose metabolism: 8, 11
- Benzoate degradation: 7, 9
- Streptomycin biosynthesis: 7, 15
- Thiamine metabolism: 7, 7
- Methane metabolism: 7, 12
- Nitrogen metabolism: 7, 17
- Lysine degradation: 6, 8
- Glycerolipid metabolism: 6, 19
- Phenylalanine metabolism: 6, 11
- Glycerophospholipid metabolism: 6, 7
- Inositol phosphate metabolism: 6, 7
- Peptidoglycan biosynthesis: 6, 4
- Propanoate metabolism: 6, 6
- Glutathione metabolism: 6, 11
- Fatty Acid Degradation: 5, 13
- Carbon fixation in photosynthetic organisms: 5, 13
- Ascorbate and aldarate metabolism: 5, 2
- Tyrosine metabolism: 5, 4
- beta-Alanine metabolism: 4, 5
- Biotin metabolism: 4, 4
- L-idonate degradation: 3, 3
- Naphthalene degradation: 3, 1
- Carotenoid biosynthesis: 3, 1
- D-Glutamine and D-glutamate metabolism: 3, 3
- D-Alanine metabolism: 3, 4
- Sulfur metabolism: 3, 3
- Taurine and hypotaurine metabolism: 2, 2
- Butanoate metabolism: 2, 7
- superpathway of chorismate metabolism: 2, 1
- Synthesis and degradation of ketone bodies: 2, 2
- Tryptophan metabolism: 2, 2
- long-chain fatty acid activation: 2, 4
- Butirosin and neomycin biosynthesis: 2, 1
- glycerol-3-phosphate to cytochrome bo oxidase electron transfer: 2, 1
- Cyanoamino acid metabolism: 2, 2
- Phosphonate and phosphinate metabolism: 2, 2
- (aminomethyl)phosphonate degradation: 2, 2
- Lipid A-core biosynthesis (E. coli K-12): 2, 0
- superpathway of fatty acid biosynthesis II (plant): 2, 3
- Polycyclic aromatic hydrocarbon degradation: 1, 1
- pentose phosphate pathway (oxidative branch) I: 1, 1
- superoxide radicals degradation: 1, 2
- trehalose biosynthesis I: 1, 1
- Aminobenzoate degradation: 1, 2
- Selenocompound metabolism: 1, 1
- Dioxin degradation: 1, 1
- Biosynthesis of siderophore group nonribosomal peptides: 1, 1
- catechol degradation to beta-ketoadipate: 1, 1
- L-valine degradation I: 1, 1
- superpathway of (Kdo)2-lipid A biosynthesis: 1, 2
- superpathway of phospholipid biosynthesis I (bacteria): 1, 2
- ATP biosynthesis: 1, 10
- aerobic respiration I (cytochrome c): 1, 2
- L-lysine biosynthesis I: 1, 5
- superpathway of histidine, purine, and pyrimidine biosynthesis: 1, 1
- choline-O-sulfate degradation: 1, 1
- Carbon fixation pathways in prokaryotes: 1, 4
- aminopropanol phosphate biosynthesis II: 1, 0
- Tropane, piperidine and pyridine alkaloid biosynthesis: 1, 0
- molybdenum cofactor biosynthesis: 1, 3
- superpathway of trimethylamine degradation: 1, 1
- succinoglycan biosynthesis: 1, 1

Biomass reaction Bulk soil biomass reaction: 0.0001 CoA + 0.0001 NADH + 0.0001 NAD + 0.0001 NADP + 0.0001 NADPH + 0.0001 Pyridoxal phosphate + 0.0001 Mg + 0.0001 fe3 + 0.0001 Fe2+ + 0.0001 K+ + 0.0001 Zn2+ + 0.0215424 Peptidoglycan polymer (n subunits) + 0.0001 Ubiquinone-8 + 0.0001 GSH + 5.2742e-05 Spermidine + 0.0001 Mn2+ + 0.0001 Tetrahydrofolate + 0.0001 FAD + 0.0001 FADH2 + 0.0001 TPP + 0.0156535 Phosphatidylglycerol dioctadec-11-enoyl + 0.0001 5-10-Methylenetetrahydrofolate + 0.000263561 Putrescine + 0.0001 PAN + 0.0299394 Glycogen + 0.0001 Calomide + 0.0001 Co2+ + 0.0001 Folate + 0.00401373 1,2-Diacyl-sn-glycerol dioctadec-11-enoyl + 0.0001 Riboflavin + 0.052821 phosphatidylethanolamine dioctadec-11-enoyl + 0.0001 Na+ + 0.0001 BIOT + 0.0001 Holo-[carboxylase] + 0.0001 Oxidized glutathione + 0.0001 Ca2+ + 0.00872007 core oligosaccharide lipid A + 0.00330739 cardiolipin tetraoctadec-11-enoyl + 0.118167 Lecithin + 0.00409928 Ornithine lipid + 0.0580792 Poly-beta-hydroxybutyrate + 0.0302411 n subunits low molecular weight succinoglycan + 0.00756029 n subunits high molecular weight succinoglycan + 0.00109966 DNA + 0.00278716 RNA + 0.000551676 Protein => 0.0215424 Peptidoglycan polymer (n-1 subunits) + 0.0299394 glycogen(n-1) + Biomass + 0.0580792 ((R)-3-Hydroxybutanoyl)(n-2) + 0.0302411 n-1 subunits low molecular weight succinoglycan + 0.00756029 n-1 subunits high molecular weight succinoglycan

Biomass reaction Rhizosphere soil biomass reaction: 0.0177509 Peptidoglycan polymer (n subunits) + 5.2742e-05 Spermidine + 0.0128985 Phosphatidylglycerol dioctadec-11-enoyl + 0.000263561 Putrescine + 0.02467 Glycogen + 0.00330731 1,2-Diacyl-sn-glycerol dioctadec-11-enoyl + 0.0435245 phosphatidylethanolamine dioctadec-11-enoyl + 0.00718533 core oligosaccharide lipid A + 0.00272529 cardiolipin tetraoctadec-11-enoyl + 0.0973693 Lecithin + 0.0033778 Ornithine lipid + 1.02219 Poly-beta-hydroxybutyrate + 0.0498374 n subunits low molecular weight succinoglycan + 0.0124594 n subunits high molecular weight succinoglycan + 0.000906123 DNA + 0.00229662 RNA + 0.000454581 Protein + 0.000892701 Nod factor => 0.0177509 Peptidoglycan polymer (n-1 subunits) + 0.02467 glycogen(n-1) + Biomass + 1.02219 ((R)-3-Hydroxybutanoyl)(n-2) + 0.0498374 n-1 subunits low molecular weight succinoglycan + 0.0124594 n-1 subunits high molecular weight succinoglycan